One subsystem of Lactobacillus brevis strain A (Tjmoutinho/Lactobacillus), a genome-scale metabolic model of Levilactobacillus brevis: 6 reactions and 6 genes.
The model file names no subsystems; reactions are grouped by the subsystem or pathway that their identifiers have in BiGG, VMH, KEGG or MetaCyc, so a group may be only a fragment of its pathway.

1. acetyl-CoA:L-serine O-acetyltransferase, EC 2.3.1.30
   Acetyl-CoA + L-Serine => CoA + O-Acetyl-L-serine  (cytosol)
   Genes: 1580_._130_._peg_._799

2. Methylthioadenosine methylthioribohydrolase, EC 3.2.2.16, 3.2.2.9
   H2O + 5-Methylthioadenosine <=> Adenine + 5-Methylthio-D-ribose  (cytosol)
   Genes: 1580_._130_._peg_._1268 and 1580_._130_._peg_._1268

3. S-Adenosyl-L-homocysteine homocysteinylribohydrolase, EC 3.2.2.9
   H2O + S-Adenosyl-homocysteine <=> Adenine + S-Ribosylhomocysteine  (cytosol)
   Genes: 1580_._130_._peg_._1268 and 1580_._130_._peg_._1268

4. ATP:L-methionine S-adenosyltransferase, EC 2.5.1.6
   H2O + ATP + L-Methionine => Phosphate + PPi + S-Adenosyl-L-methionine + H+  (cytosol)
   Genes: 1580_._130_._peg_._2704

5. 3-Mercaptolactate:NAD+ oxidoreductase, EC 1.1.1.27
   NAD + 3-Mercaptolactate <=> NADH + H+ + Mercaptopyruvate  (cytosol)
   Genes: 1580_._130_._peg_._1907 or 1580_._130_._peg_._2541

6. S-Adenosyl-L-homocysteine hydrolase, EC 3.3.1.1
   H2O + S-Adenosyl-homocysteine <=> Homocysteine + Adenosine  (cytosol)
   Genes: 1580_._130_._peg_._2380

Genes: 1580_._130_._peg_._799, 1580_._130_._peg_._1268, 1580_._130_._peg_._2704, 1580_._130_._peg_._1907, 1580_._130_._peg_._2541, 1580_._130_._peg_._2380

Subsystem: Cysteine and methionine metabolism